One subsystem of Model Exported from COBRA Toolbox (emilpaulitz/PCM), a genome-scale metabolic model of an organism or community that the file does not name: 6 reactions and 4 genes.

1. L-glutamate:ferredoxin oxidoreductase (transaminating), EC 1.4.7.1
   alpha-Ketoglutarate, 2-Oxoglutarate + Glutamine + 2 H+, proton + 2 Reduced ferredoxin + 0.30047 prot_G00573 => 2 Glutamate + 2 Oxidized ferredoxin  (chloroplast)
   Genes: ATIshikawa_2G40420

2. L-glutamate:ferredoxin oxidoreductase (transaminating), EC 1.4.7.1
   alpha-Ketoglutarate, 2-Oxoglutarate + Glutamine + 2 H+, proton + 2 Reduced ferredoxin + 0.298901 prot_G01245 => 2 Glutamate + 2 Oxidized ferredoxin  (chloroplast)
   Genes: ATIshikawa_5G12980

3. L-glutamate:ferredoxin oxidoreductase (transaminating), EC 1.4.7.1
   alpha-Ketoglutarate, 2-Oxoglutarate + Glutamine + 2 H+, proton + 2 Reduced ferredoxin + 0.409594 prot_G01292 => 2 Glutamate + 2 Oxidized ferredoxin  (chloroplast)
   Genes: ATIshikawa_5G52100

4. acetyl-CoA:oxaloacetate C-acetyltransferase (thioester-hydrolysing), EC 2.3.3.1, 2.3.3.3, 2.3.3.5, 2.3.3.16
   H2O, water + [FA0705] CoA 2:0 [Acetyl coenzyme A] + Oxaloacetate + 0.44695 prot_standard => H+, proton + Citrate + CoA  (chloroplast)

5. citrate hydro-lyase (cis-aconitate-forming), EC 4.2.1.3
   Citrate + 4.73318 prot_G00564 => H2O, water + cis-Aconitate  (chloroplast)
   Genes: ATIshikawa_2G14040

6. citrate hydro-lyase (cis-aconitate-forming) (reversible), EC 4.2.1.3
   H2O, water + cis-Aconitate + 4.8242 prot_G00564 => Citrate  (chloroplast)
   Genes: ATIshikawa_2G14040

Genes: ATIshikawa_2G40420, ATIshikawa_5G12980, ATIshikawa_5G52100, ATIshikawa_2G14040

Subsystem: MetaCyc:nitrogen remobilization from senescing leaves